408139.4 (emmamglass/ProbioticsAndWomensHealth): Selenocompound metabolism
Organism: Leptospira kmetyi
7 reactions and 23 genes.
The model file names no subsystems; reactions are grouped by the subsystem or pathway that their identifiers have in BiGG, VMH, KEGG or MetaCyc, so a group may be only a fragment of its pathway.
Identifiers like mee:DA075_27050 are KEGG genes, often of other species, which seem to stand in for this genome's matching genes.

reaction | equation | compartment | EC | gene rule | PMID
rxn23129_c: ATP:selenate adenylyltransferase | Selenate + ATP <-> Adenylylselenate + PPi | cytosol | 2.7.7.4 | mee:DA075_27050 or nmv:NITMOv2_0338 or mno:Mnod_1799 or gao:A2G06_08380 or bja:bll1475 or azc:AZC_0928 or rpt:Rpal_0824 or oca:OCAR_7391 or lkm:EFP84_10290 or malg:MALG_02854 or lkm:EFP84_10295 or mlg:CWB41_06285 | -
rxn16206_c: 5-methyltetrahydropteroyltri-L-glutamate:L-selenohomocysteine Se-methyltransferase | 5-Methyltetrahydropteroyltri-L-glutamate + Selenohomocysteine <-> Tetrahydropteroyltri-L-glutamate + Selenomethionine | cytosol | 2.1.1.13, 2.1.1.14 | lkm:EFP84_18555 or pls:VT03_00610 | -
rxn03263_c: Selenomethionine methanethiol-lyase (deaminating) | Selenomethionine + H2O <-> Methaneselenol + NH3 + 2-Oxobutyrate | cytosol | 4.4.1.1, 4.4.1.11 | cbi:CLJ_B0032 | -
rxn16213_c: methaneselenol:NADP+ oxidoreductase | Methylselenic acid + 2 NADPH + 3 H+ <-> Methaneselenol + 2 H2O + 2 NADP | cytosol | 1.8.1.9 | arl:AFL94_09300 or mbas:ALGA_1019 or lkm:EFP84_02865 or mjl:Mjls_5689 or sali:L593_11230 or snr:SNOUR_02560 | -
rxn32752_c: Hydrogen selenide:NADP+ oxidoreductase | Selenite + 3 NADPH + 4 H+ <-> 3 H2O + 3 NADP + Selenide | cytosol | 1.8.1.-, 1.8.1.9 | arl:AFL94_09300 or mbas:ALGA_1019 or lkm:EFP84_02865 or mjl:Mjls_5689 or sali:L593_11230 or snr:SNOUR_02560 | -
rxn27531_c: Selenide,Water Dikinase | Selenide + H2O + ATP <-> Selenophosphate + Phosphate + AMP + H+ | cytosol | 2.7.9.3 | mict:FIU95_18300 | -
rxn31264_c: O-phosphorylhomoserine phosphate-lyase (adding selenocysteine) | O-Phosphorylhomoserine + Selenocysteine <-> Selenocystathionine + Phosphate | cytosol | 2.5.1.48 | lkm:EFP84_11380 | -